# Cardiolipin Biosynthesis CL(10:0/10:0/12:0/24:0) (SMP0175354)

Organism: Homo sapiens
Category: Metabolic

## Summary
Cardiolipin (CL) is an important component of the inner mitochondrial membrane where it constitutes about 20% of the total lipid composition. It is essential for the optimal function of numerous enzymes that are involved in mitochondrial energy metabolism (Wikipedia). Cardiolipin biosynthesis occurs mainly in the mitochondria, but there also exists an alternative synthesis route for CDP-diacylglycerol that takes place in the endoplasmic reticulum. This second route may supplement this pathway. All membrane-localized enzymes are coloured dark green in the image. First, dihydroxyacetone phosphate (or glycerone phosphate) from glycolysis is used by the cytosolic enzyme glycerol-3-phosphate dehydrogenase [NAD(+)] to synthesize sn-glycerol 3-phosphate. Second, the mitochondrial outer membrane enzyme glycerol-3-phosphate acyltransferase esterifies an acyl-group to the sn-1 position of sn-glycerol 3-phosphate to form 1-acyl-sn-glycerol 3-phosphate (lysophosphatidic acid or LPA). Third, the enzyme 1-acyl-sn-glycerol-3-phosphate acyltransferase converts LPA into phosphatidic acid (PA or 1,2-diacyl-sn-glycerol 3-phosphate) by esterifying an acyl-group to the sn-2 position of the glycerol backbone. PA is then transferred to the inner mitochondrial membrane to continue cardiolipin synthesis. Fourth, magnesium-dependent phosphatidate cytidylyltransferase catalyzes the conversion of PA into CDP-diacylglycerol. Fifth, CDP-diacylglycerol--glycerol-3-phosphate 3-phosphatidyltransferase synthesizes phosphatidylglycerophosphate (PGP). Sixth, phosphatidylglycerophosphatase and protein-tyrosine phosphatase dephosphorylates PGP to form phosphatidylglycerol (PG). Last, cardiolipin synthase catalyzes the synthesis of cardiolipin by transferring a phosphatidyl group from a second CDP-diacylglycerol to PG. It requires a divalent metal cation cofactor.

## Proteins
Glycerol-3-phosphate dehydrogenase [NAD(+)], cytoplasmic (GPD1, P21695); 1-Acyl-sn-glycerol-3-phosphate acyltransferase epsilon (AGPAT5, Q9NUQ2); Phosphatidate cytidylyltransferase 2 (CDS2, O95674); CDP-diacylglycerol--glycerol-3-phosphate 3-phosphatidyltransferase, mitochondrial (PGS1, Q32NB8); Phosphatidylglycerophosphatase and protein-tyrosine phosphatase 1 (PTPMT1, Q8WUK0); Cardiolipin synthase (CRLS1, Q9UJA2); Glycerol-3-phosphate acyltransferase

## Genes in the diagram
GPAM

## Metabolites
CDP-DG(10:0/10:0); CDP-DG(12:0/24:0); Coenzyme A; Cytidine monophosphate; Cytidine triphosphate; Decanoyl-CoA; Dihydroxyacetone phosphate; Glycerol 3-phosphate; Hydrogen Ion; LysoPA(10:0/0:0); NAD; NADH; PA(10:0/10:0); PG(16:0/16:0); PGP(10:0/10:0); Phosphate; Pyrophosphate; Water

## Reactions among these elements
1. Dihydroxyacetone phosphate + NADH => Glycerol 3-phosphate + NAD; catalyst: Glycerol-3-phosphate dehydrogenase [NAD(+)], cytoplasmic (GPD1)
2. Decanoyl-CoA + Glycerol 3-phosphate => Coenzyme A + LysoPA(10:0/0:0); catalyst: Glycerol-3-phosphate acyltransferase (GPAM), glycerol-3-phosphate acyltransferase
3. LysoPA(10:0/0:0) + Decanoyl-CoA => Coenzyme A + PA(10:0/10:0); catalyst: 1-Acyl-sn-glycerol-3-phosphate acyltransferase epsilon

## References
PMID 16678169, PMID 21173190, PMID 22409430, PMID 18238778, PMID 16460752, PMID 24549054, PMID 7772607, PMID 14702039, PMID 17974005